Carbon fixation in photosynthetic organisms in Limosilactobacillus fermentum CECT 5716
Subsystem of Lactobacillus fermentum CECT 5716 (Tjmoutinho/Lactobacillus), a genome-scale metabolic model of Limosilactobacillus fermentum CECT 5716. It holds 3 reactions and 4 genes.
The model file names no subsystems; reactions are grouped by the subsystem or pathway that their identifiers have in BiGG, VMH, KEGG or MetaCyc, so a group may be only a fragment of its pathway.

1. Sedoheptulose 1,7-bisphosphate 1-phosphohydrolase (rxn01345_c), EC 3.1.3.11, 3.1.3.37
   H2O + Sedoheptulose 1,7-bisphosphate -> Phosphate + Sedoheptulose7-phosphate  (cytosol)
   Genes: 712938_._3_._peg_._861

2. D-fructose-6-phosphate D-erythrose-4-phosphate-lyase (adding phosphate; acetyl-phosphate-forming) (rxn00548_c), EC 4.1.2.22
   Phosphate + D-fructose-6-phosphate -> H2O + Acetylphosphate + D-Erythrose4-phosphate  (cytosol)
   Genes: 712938_._3_._peg_._2186

3. D-Fructose 6-phosphate:D-glyceraldehyde-3-phosphate glycolaldehyde transferase (rxn00785_c), EC 2.2.1.1
   D-fructose-6-phosphate + Glyceraldehyde3-phosphate <-> D-Xylulose5-phosphate + D-Erythrose4-phosphate  (cytosol)
   Genes: 712938_._3_._peg_._2154 or 712938_._3_._peg_._2159